One subsystem of Path2Models BMID000000142626, a genome-scale metabolic model of Yersinia enterocolitica subsp. palearctica serotype O:3 (strain DSM 13030 / CIP 106945 / Y11): 14 reactions and 14 genes.
The model assigns no subsystems; reactions are grouped by the KEGG pathway of their KEGG reaction, so a group may be only a fragment of its pathway. Arrows are two-way because the pipeline did not curate directions.

reaction | equation | compartment | EC | gene rule | PMID
O3-acetyl-L-serine:hydrogen-sulfide 2-amino-2-carboxyethyltransferase | acetate + L-cysteine zwitterion <=> O-acetyl-L-serine zwitterion + hydrogen sulfide | intracellular | 2.5.1.47, 2.5.1.49, 2.5.1.65, 4.2.99.8 | cysM or cysK or Y11_RS09610 | -
acetyl-CoA:L-serine O-acetyltransferase | CoA + O-acetyl-L-serine zwitterion <=> acetyl-CoA(4-) + L-serine | intracellular | 2.3.1.30 | cysE | -
O4-succinyl-L-homoserine:hydrogen sulfide S-(3-amino-3-carboxypropyl)transferase | O-succinyl-L-homoserinate(1-) + hydrogen sulfide <=> homocysteine zwitterion + succinate(2-) | intracellular | 2.5.1.-, 2.5.1.48, 4.2.99.9 | metB | -
Taurine, 2-oxoglutarate:O2 oxidoreductase (sulfite-forming) | CO(2) + ammonioacetaldehyde + succinate(2-) + HSO(3)(-) <=> 2-oxoglutarate + taurine + dioxygen | intracellular | 1.14.11.17 | tauD | -
hydrogen-sulfide:NADP+ oxidoreductase | 3 H2O + 3 NADP(+) + hydrogen sulfide <=> 3 H(+) + 3 NADPH + HSO(3)(-) | intracellular | 1.8.1.2, 1.8.2.2 | cysI or cysJ | -
adenosine 3',5'-bisphosphate,sulfite:oxidized-thioredoxin oxidoreductase (3'-phosphoadenosine-5'-phosphosulfate -forming) | H(+) + thioredoxin disulfide + adenosine 3',5'-bisphosphate + HSO(3)(-) <=> thioredoxin + 3'-phosphoadenosine-5'-phosphosulfate | intracellular | 1.8.4.8 | Y11_RS10800 | -
ATP:adenylylsulfate 3'-phosphotransferase | H(+) + 3'-phosphoadenosine-5'-phosphosulfate + ADP <=> adenosine 5'-phosphosulfate + ATP | intracellular | 2.7.1.25 | cysC or cysQ | -
ATP:sulfate adenylyltransferase | H(+) + ATP + sulfate <=> diphosphate(3-) + adenosine 5'-phosphosulfate | intracellular | 2.7.7.4 | cysN or cysD | -
3'-Phospho-5'-adenylyl sulfate 3'-phosphohydrolase | H2O + 3'-phosphoadenosine-5'-phosphosulfate <=> adenosine 5'-phosphosulfate + phosphate | intracellular | 3.1.3.7 | cysQ or cysC | -
ADP:sulfate adenylyltransferase | H(+) + sulfate + ADP <=> adenosine 5'-phosphosulfate + phosphate | intracellular | 2.7.7.5 | cysN or cysD | -
Adenylylsulfate sulfohydrolase | H2O + adenosine 5'-phosphosulfate <=> 2 H(+) + AMP + sulfate | intracellular | 3.6.2.1 | cysN or cysD | -
Hydrogen-sulfide:ferredoxin oxidoreductase | 8 H(+) + 3 reduced ferredoxin + HSO(3)(-) <=> 3 oxidized ferredoxin + 3 H2O + hydrogen sulfide | intracellular | 1.8.7.1 | cysI or cysJ | -
hydrogen-sulfide:acceptor oxidoreductase | 3 H2O + hydrogen sulfide + an oxidized electron acceptor <=> 6 H(+) + AH2 + HSO(3)(-) | intracellular | 1.8.99.1 | cysI or cysJ | -
Succinyl-CoA:L-homoserine O-succinyltransferase | CoA + O-succinyl-L-homoserinate(1-) <=> L-homoserine zwitterion + succinyl-CoA(5-) | intracellular | 2.3.1.46 | metA | -

Subsystem: Sulfur metabolism